Sulfur cycle - Flavobacterium davisii
KEGG pathway fdv01320
Organism: Flavobacterium davisii (Prokaryotes > Bacteria > Bacteroidota > Flavobacterium)
Derived from the reference map by orthology, which does not show that the pathway is active here.
Only part of this genome's gene assignments is listed here.
Class: Pathway map

Sulfur is one of the six most common chemical elements CHNOPS that constitute living organisms. This map shows a biogeochemical cycle of sulfur compounds and how different microorganisms are responsible for chemical transformations under different environments including atmospheric, hydrospheric and lithospheric environments. Details of chemical reactions and responsible enzymes are shown in map00920 for Sulfur metabolism. Here chemical transformations are represented by KEGG modules, including sulfur reduction from elemental sulfur to hydrogen sulfide by sulfur-reducing bacteria and archaea, sulfide oxidation from hydrogen sulfide to elemental sulfur by sulfur-oxidizing phototrophs, sulfur oxidataion from thiosulfate to sulfate by sulfur-oxidizing chemotrophs, dissimilatory sulfate reduction by sulfate-reducing bacteria and archaea, and assimilatory sulfate reduction by both prokaryotes and eukaryotes excluding animals.

Reactions
- Sulfite => Hydrogen sulfide. Hydrogen sulfide + 3 NADP+ + 3 H2O <=> Sulfite + 3 NADPH + 3 H+ (R00858, EC 1.8.1.2). Catalysed by sulfite reductase (NADPH) flavoprotein alpha-component: JJC05_05970.
- Hydrogen sulfide => L-Cysteine. O-Acetyl-L-serine + Hydrogen sulfide <=> L-Cysteine + Acetate (R00897, EC 2.5.1.47). Catalysed by cysteine synthase: cysK (JJC05_05980).
